One subsystem of SR_BR (itsamit/BovineGut), a genome-scale metabolic model of an organism or community that the file does not name: 18 reactions and 12 genes.
The model file names no subsystems; reactions are grouped by the subsystem or pathway that their identifiers have in BiGG, VMH, KEGG or MetaCyc, so a group may be only a fragment of its pathway.

- 2-Oxoglutarate + L-Tyrosine ⇌ L-Glutamate + p-hydroxyphenylpyruvate in the c0sr. L-Tyrosine:2-oxoglutarate aminotransferase (EC 2.6.1.1, 2.6.1.5, 2.6.1.57), encoded by fig|6666666.1104745.peg.889 or fig|6666666.1104745.peg.1314 or fig|6666666.1104745.peg.2901 or fig|6666666.1104745.peg.2553 or fig|6666666.1104745.peg.2901 or fig|6666666.1104745.peg.2553 or (unknown gene and (fig|6666666.1104745.peg.2516)).
- Farnesylfarnesylgeraniol + 4-Hydroxybenzoate ⇌ 3-Octaprenyl-4-hydroxybenzoate + H+ + PPi in the c0sr. all trans octaprenyl diphosphate 4 hydroxybenzoate 3 octaprenyltransferase (EC 2.5.1.-, 2.5.1.39), encoded by unknown gene.
- 3-Octaprenyl-4-hydroxybenzoate + H+ → 2-Octaprenylphenol + CO2 in the c0sr. 3 octaprenyl 4 hydroxybenzoate carboxy lyase (EC 4.1.1.-), encoded by unknown gene.
- 2-Octaprenyl-6-hydroxyphenol + S-Adenosyl-L-methionine → S-Adenosyl-homocysteine + H+ + 2-Octaprenyl-6-methoxyphenol in the c0sr. S adenosyl L methionine 3 all trans octaprenylbenzene 1 2 diol 2 O methyltransferase (EC 2.1.1.222), encoded by unknown gene.
- S-Adenosyl-L-methionine + 2-Octaprenyl-6-methoxy-1,4-benzoquinone → H+ + 2-Octaprenyl-3-methyl-6-methoxy-1,4-benzoquinone + S-Adenosyl-homocysteine in the c0sr. rxn03397_c0sr (EC 2.1.1.201), encoded by unknown gene.
- 2-Octaprenyl-3-methyl-6-methoxy-1,4-benzoquinone + O2 + H+ + NADPH → H2O + 2-Octaprenyl-3-methyl-5-hydroxy-6-methoxy-1,4-benzoquinone + NADP in the c0sr. 2 Octaprenyl 3 methyl 6 methoxy 1 4 benzoquinone NADPH2 oxygen oxidoreductase (EC 1.14.13.-), encoded by unknown gene.
- 2-Octaprenyl-3-methyl-5-hydroxy-6-methoxy-1,4-benzoquinone + S-Adenosyl-L-methionine → Ubiquinone-8 + H+ + S-Adenosyl-homocysteine in the c0sr. 3-demethylubiquinone-9 3-o-methyltransferase (EC 2.1.1.64), encoded by unknown gene.
- 2-Oxoglutarate + L-Tyrosine ⇌ p-hydroxyphenylpyruvate + L-Glutamate in the c0br. L-Tyrosine:2-oxoglutarate aminotransferase (EC 2.6.1.1, 2.6.1.5, 2.6.1.57), encoded by fig|6666666.1104739.peg.1601 or fig|6666666.1104739.peg.739 or fig|6666666.1104739.peg.744 or fig|6666666.1104739.peg.1702 or fig|6666666.1104739.peg.1310 or fig|6666666.1104739.peg.1002 or fig|6666666.1104739.peg.1601 or ((fig|6666666.1104739.peg.611) and unknown gene).
- Isochorismate → Chorismate in the c0br. Chorismate hydroxymutase (EC 5.4.4.2, 5.4.99.6), encoded by unknown gene.
- Chorismate → 4-Hydroxybenzoate + Pyruvate in the c0br. chorismate pyruvate-lyase (4-hydroxybenzoate-forming) (EC 4.1.3.40), encoded by unknown gene.
- 4-Hydroxybenzoate + Farnesylfarnesylgeraniol → 3-Octaprenyl-4-hydroxybenzoate + H+ + PPi in the c0br. all trans octaprenyl diphosphate 4 hydroxybenzoate 3 octaprenyltransferase (EC 2.5.1.-, 2.5.1.39), encoded by unknown gene.
- H+ + 3-Octaprenyl-4-hydroxybenzoate → CO2 + 2-Octaprenylphenol in the c0br. 3 octaprenyl 4 hydroxybenzoate carboxy lyase (EC 4.1.1.-), encoded by unknown gene.
- Succinylbenzoyl-CoA + PPi + AMP + H+ → Succinylbenzoate + CoA + ATP in the c0br. O-Succinylbenzoate:CoA ligase (AMP-forming) (EC 6.2.1.26), encoded by unknown gene.
- Succinylbenzoate + H2O → SHCHC in the c0br. 1R 6R 6 hydroxy 2 succinylcyclohexa 2 4 diene 1 carboxylate hydrolyase 2 succinylbenzoate forming (EC 4.2.1.113), encoded by unknown gene.
- 2-Octaprenyl-6-methoxy-1,4-benzoquinone + S-Adenosyl-L-methionine → S-Adenosyl-homocysteine + H+ + 2-Octaprenyl-3-methyl-6-methoxy-1,4-benzoquinone in the c0br. rxn03397_c0br (EC 2.1.1.201), encoded by unknown gene.
- 2-Octaprenyl-3-methyl-6-methoxy-1,4-benzoquinone + NADPH + H+ + O2 → 2-Octaprenyl-3-methyl-5-hydroxy-6-methoxy-1,4-benzoquinone + H2O + NADP in the c0br. 2 Octaprenyl 3 methyl 6 methoxy 1 4 benzoquinone NADPH2 oxygen oxidoreductase (EC 1.14.13.-), encoded by unknown gene.
- 2-Octaprenyl-3-methyl-5-hydroxy-6-methoxy-1,4-benzoquinone + S-Adenosyl-L-methionine → H+ + S-Adenosyl-homocysteine + Ubiquinone-8 in the c0br. 3-demethylubiquinone-9 3-o-methyltransferase (EC 2.1.1.64), encoded by unknown gene.
- S-Adenosyl-L-methionine + 2-Octaprenyl-6-hydroxyphenol → 2-Octaprenyl-6-methoxyphenol + H+ + S-Adenosyl-homocysteine in the c0br. S adenosyl L methionine 3 all trans octaprenylbenzene 1 2 diol 2 O methyltransferase (EC 2.1.1.222), encoded by unknown gene.

Genes: fig|6666666.1104745.peg.889, fig|6666666.1104745.peg.1314, fig|6666666.1104745.peg.2901, fig|6666666.1104745.peg.2553, fig|6666666.1104745.peg.2516, fig|6666666.1104739.peg.1601, fig|6666666.1104739.peg.739, fig|6666666.1104739.peg.744, fig|6666666.1104739.peg.1702, fig|6666666.1104739.peg.1310, fig|6666666.1104739.peg.1002, fig|6666666.1104739.peg.611

Subsystem: Ubiquinone and other terpenoid-quinone biosynthesis